Lactobacillus floricola DSM 23037 = JCM 16512 (Tjmoutinho/Lactobacillus): Cysteine and methionine metabolism
Organism: Holzapfeliella floricola DSM 23037 = JCM 16512
12 reactions and 13 genes.
The model file names no subsystems; reactions are grouped by the subsystem or pathway that their identifiers have in BiGG, VMH, KEGG or MetaCyc, so a group may be only a fragment of its pathway.

1. Methylthioadenosine methylthioribohydrolase, EC 3.2.2.16, 3.2.2.9
   H2O + 5-Methylthioadenosine ⇌ Adenine + 5-Methylthio-D-ribose  (cytosol)
   Genes: 1423744_._3_._peg_._498 and 1423744_._3_._peg_._498

2. S-Adenosyl-L-homocysteine homocysteinylribohydrolase, EC 3.2.2.9
   H2O + S-Adenosyl-homocysteine ⇌ Adenine + S-Ribosylhomocysteine  (cytosol)
   Genes: 1423744_._3_._peg_._498 and 1423744_._3_._peg_._498

3. O-acetyl-L-homoserine acetate-lyase (L-homocysteine forming)
   H2S2O3 + O-Acetyl-L-homoserine + trdrd → Acetate + H+ + Sulfite + Homocysteine + trdox  (cytosol)
   Genes: 1423744_._3_._peg_._994 or 1423744_._3_._peg_._995 or 1423744_._3_._peg_._996

4. O-Acetyl-L-homoserine succinate-lyase (adding cysteine), EC 2.5.1.48
   L-Cysteine + O-Acetyl-L-homoserine ⇌ Acetate + H+ + Cystathionine  (cytosol)
   Genes: 1423744_._3_._peg_._997 or 1423744_._3_._peg_._998

5. S-Adenosyl-L-methionine:L-homocysteine S-methyltransferase, EC 2.1.1.10
   S-Adenosyl-L-methionine + Homocysteine → S-Adenosyl-homocysteine + L-Methionine + H+  (cytosol)
   Genes: 1423744_._3_._peg_._1245

6. ATP:L-methionine S-adenosyltransferase, EC 2.5.1.6
   H2O + ATP + L-Methionine → Phosphate + PPi + S-Adenosyl-L-methionine + H+  (cytosol)
   Genes: 1423744_._3_._peg_._2095 or 1423744_._3_._peg_._2096

7. L-Cysteine hydrogen-sulfide-lyase (deaminating; pyruvate-forming), EC 4.1.99.1, 4.4.1.1, 4.4.1.28
   H2O + L-Cysteine → NH3 + Pyruvate + H+ + H2S  (cytosol)
   Genes: 1423744_._3_._peg_._999

8. O4-succinyl-L-homoserine:hydrogen sulfide S-(3-amino-3-carboxypropyl)transferase, EC 2.5.1.-, 2.5.1.48
   H2S + O-Succinyl-L-homoserine → Succinate + Homocysteine  (cytosol)
   Genes: 1423744_._3_._peg_._994 or 1423744_._3_._peg_._995 or 1423744_._3_._peg_._996

9. O-acetyl-L-homoserine:hydrogen sulfide S-(3-amino-3-carboxypropyl)transferase, EC 2.5.1.49, 4.2.99.10
   H2S + O-Acetyl-L-homoserine → Acetate + Homocysteine  (cytosol)
   Genes: 1423744_._3_._peg_._994 or 1423744_._3_._peg_._995 or 1423744_._3_._peg_._996

10. 3-Mercaptolactate:NAD+ oxidoreductase, EC 1.1.1.27
   NAD + 3-Mercaptolactate ⇌ NADH + H+ + Mercaptopyruvate  (cytosol)
   Genes: 1423744_._3_._peg_._1318 or 1423744_._3_._peg_._262

11. Succinyl-CoA:L-homoserine O-succinyltransferase, EC 2.3.1.46
   Succinyl-CoA + L-Homoserine → CoA + O-Succinyl-L-homoserine  (cytosol)
   Genes: 1423744_._3_._peg_._993

12. O-Succinyl-L-homoserine succinate-lyase (deaminating; 2-oxobutanoate-forming), EC 2.5.1.48, 4.3.1.-
   H2O + O-Succinyl-L-homoserine → NH3 + Succinate + H+ + 2-Oxobutyrate  (cytosol)
   Genes: 1423744_._3_._peg_._997 or 1423744_._3_._peg_._998